Organism: Saccharomyces cerevisiae S288C
Source: YMDB

Proteins:
Probable 1-acyl-sn-glycerol-3-phosphate acyltransferase (SLC1, YDL052C, P33333); Glycerol-3-phosphate O-acyltransferase 1 (GPT1, YBL011W, P32784); Glycerol-3-phosphate O-acyltransferase 2 (GPT2, YKR067W, P36148); Lysophospholipid acyltransferase (ALE1, YOR175C, Q08548); CDP-diacylglycerol--glycerol-3-phosphate 3-phosphatidyltransferase (PGS1, YCL004W, P25578); Phosphatidate cytidylyltransferase (CDS1, YBR029C, P38221); Cardiolipin synthase (CRD1, YDL142C, Q07560); Lipase 5 (TGL5, YOR081C, Q12043); Lipase 4 (TGL4, YKR089C, P36165); Phosphatidylglycerophosphatase GEP4, mitochondrial (GEP4, YHR100C, P38812); Taz1p (N1NWI7); Cld1p (N1P9W4); Mitochondrial distribution and morphology protein 35 (MDM35, YKL053C-A, O60200); Mitochondrial distribution and morphology protein 10 (MDM10, YAL010C, P18409); Maintenance of mitochondrial morphology protein 1 (MMM1, YLL006W, P41800); Mitochondrial distribution and morphology protein 34 (MDM34, YGL219C, P53083); Phosphatidate cytidylyltransferase, mitochondrial (TAM41, YGR046W, P53230); Protein UPS1, mitochondrial (UPS1, YLR193C, Q05776); Lysophosphatidic acid:oleoyl-CoA acyltransferase 1 (LOA1, YPR139C, Q06508); Mitochondrial distribution and morphology protein 12 (MDM12, YOL009C, Q92328)

Metabolites:
Coenzyme A; Glycerol 3-phosphate; Pyrophosphate; LPA(16:0/0:0); Cytidine triphosphate; Palmityl-CoA; Dihydroxyacetone phosphate; Cytidine monophosphate; NADPH; NADP; hexadec-2-enoyl-CoA; palmitoyl-CoA; hydron; water; phosphate; PA(16:0/16:1(9Z)); CL(15:0/20:1(13Z)/15:0/20:1(11Z)); 1-MLCL(0:0/16:0/16:0/16:0); 2-MLCL(16:0/16:0/16:0/0:0); CDP-DG(15:0/20:1(11Z)); CDP-DG(15:0/20:1(13Z)); PA(15:0/20:1(13Z)); PGP(15:0/20:1(13Z)); PG(15:0/20:1(13Z)); Glycerone phosphate

Reactions of these enzymes among the pathway's metabolites:
1. PA(15:0/20:1(13Z)) + Hydrogen Ion + Cytidine triphosphate => Pyrophosphate + CDP-DG(15:0/20:1(13Z)); enzyme: Phosphatidate cytidylyltransferase (CDS1), Phosphatidate cytidylyltransferase, mitochondrial (TAM41)
2. CDP-DG(15:0/20:1(13Z)) + Glycerol 3-phosphate => PGP(15:0/20:1(13Z)) + Hydrogen Ion + Cytidine monophosphate; enzyme: CDP-diacylglycerol--glycerol-3-phosphate 3-phosphatidyltransferase (PGS1)
3. PGP(15:0/20:1(13Z)) + Water => Phosphate + PG(15:0/20:1(13Z)); enzyme: Phosphatidylglycerophosphatase GEP4, mitochondrial (GEP4)
4. PG(15:0/20:1(13Z)) + CDP-DG(15:0/20:1(11Z)) => Cytidine monophosphate + Hydrogen Ion + CL(15:0/20:1(13Z)/15:0/20:1(11Z)); enzyme: Cardiolipin synthase (CRD1)
5. CL(15:0/20:1(13Z)/15:0/20:1(11Z)) => 1-MLCL(0:0/16:0/16:0/16:0); enzyme: Cld1p (N1P9W4)
6. 2-MLCL(16:0/16:0/16:0/0:0) => CL(15:0/20:1(13Z)/15:0/20:1(11Z)); enzyme: Taz1p (N1NWI7)

Pathway: Cardiolipin Biosynthesis CL(15:0/20:1(13Z)/15:0/20:1(11Z)) (PW011803)